40520.94 (emmamglass/ProbioticsAndWomensHealth): Streptomycin biosynthesis
Organism: Blautia obeum
7 reactions and 12 genes.
The model file names no subsystems; reactions are grouped by the subsystem or pathway that their identifiers have in BiGG, VMH, KEGG or MetaCyc, so a group may be only a fragment of its pathway.
The model names genes by KEGG entries, such as dez:DKM44_00795. These are probably homologs, not this organism's own genes.

- D-Glucose + ATP <-> D-glucose-6-phosphate + ADP + H+ in the cytosol. Hexokinase (EC 2.7.1.1, 2.7.1.2), encoded by dez:DKM44_00795 or toc:Toce_1809 or palb:EJC50_00635 or gym:GYMC10_4090 or rob:CK5_34730.
- Inositol 3-phosphate + H2O -> Phosphate + L-Inositol in the cytosol. Myo-Inositol-1(Or 4)-Monophosphatase (EC 3.1.3.25), encoded by rto:RTO_29960.
- NAD + L-Inositol <-> 2-Inosose + NADH + H+ in the cytosol. myo-Inositol:NAD+ 2-oxidoreductase (EC 1.1.1.18), encoded by far:ABE41_017515.
- Glucose-1-phosphate + TTP <-> PPi + dTDPglucose in the cytosol. Dttp:Alpha-D-Glucose-1-Phosphate Thymidylyltransferase (EC 2.7.7.24), encoded by rob:CK5_33660.
- dTDPglucose -> H2O + dTDP-4-oxo-6-deoxy-D-glucose in the cytosol. Dtdp-Glucose 4,6-Dehydratase (EC 4.2.1.46), encoded by rob:CK5_33640.
- dTDP-4-oxo-6-deoxy-D-glucose <-> dTDP-4-oxo-L-rhamnose in the cytosol. dTDP-4-dehydro-6-deoxy-D-glucose 3,5-epimerase (EC 5.1.3.13), encoded by rob:CK5_33670.
- dTDP-4-oxo-L-rhamnose + NADPH + H+ <-> dTDP-rhamnose + NADP in the cytosol. Dtdp-4-Dehydrorhamnose Reductase (EC 1.1.1.133), encoded by rob:CK5_33730 or rob:CK5_19160.

Genes: dez:DKM44_00795, toc:Toce_1809, palb:EJC50_00635, gym:GYMC10_4090, rob:CK5_34730, rob:CK5_33730, rob:CK5_19160, far:ABE41_017515, rto:RTO_29960, rob:CK5_33660, rob:CK5_33670, rob:CK5_33640